De Novo Triacylglycerol Biosynthesis TG(20:0/21:0/i-21:0) (SMP0101934, PW102974)

Organism: Mus musculus
Category: Metabolite Pathway / Metabolic
Propagated by homology from SMP0033870

Description
A triglyceride (TG, triacylglycerol, TAG, or triacylglyceride) is an ester derived from glycerol and three fatty acids. Triglycerides are the main constituents of body fat in humans and other animals, as well as vegetable fat. They are also present in the blood to enable the bidirectional transference of adipose fat and blood glucose from the liver, and are a major component of human skin oils (Wikipedia). De novo biosynthesis of triglycerides is also known as the phosphatidic acid pathway, and it is mainly associated with the liver and adipose tissue. All membrane-localized enzymes are coloured dark green in the image. First, dihydroxyacetone phosphate (or glycerone phosphate) from glycolysis is used by the cytosolic enzyme glycerol-3-phosphate dehydrogenase [NAD(+)] to synthesize sn-glycerol 3-phosphate. Second, the mitochondrial outer membrane enzyme glycerol-3-phosphate acyltransferase esterifies an acyl-group to the sn-1 position of sn-glycerol 3-phosphate to form 1-acyl-sn-glycerol 3-phosphate (lysophosphatidic acid or LPA). The next three steps are localized to the endoplasmic reticulum membrane. The enzyme 1-acyl-sn-glycerol-3-phosphate acyltransferase converts LPA into phosphatidic acid (1,2-diacyl-sn-glycerol 3-phosphate) by esterifying an acyl-group to the sn-2 position of the glycerol backbone. Next, magnesium-dependent phosphatidate phosphatase catalyzes the conversion of phosphatidic acid into diacylglycerol. Last, the enzyme diacylglycerol O-acyltransferase synthesizes triacylglycerol from diacylglycerol and a fatty acyl-CoA.

Reactions
1. NADH + Dihydroxyacetone phosphate + Hydrogen Ion => NAD + Glycerol 3-phosphate; enzyme: Glycerol-3-phosphate dehydrogenase [NAD(+)], cytoplasmic (Gpd1)
2. Eicosanoyl-CoA + Glycerol 3-phosphate => Coenzyme A + LPA(20:0/0:0); enzyme: Glycerol-3-phosphate acyltransferase 1, mitochondrial (Gpam)
3. Transport: LPA(20:0/0:0) [Mitochondrial Outer Membrane] => LPA(20:0/0:0) [Endoplasmic Reticulum Membrane]
4. LPA(20:0/0:0) + Heneicosanoyl-CoA => Coenzyme A + PA(20:0/21:0); enzyme: 1-acyl-sn-glycerol-3-phosphate acyltransferase beta (Agpat2)
5. Water + PA(20:0/21:0) => DG(20:0/21:0/0:0) + Phosphate; enzyme: Phosphatidate phosphatase LPIN1 (Lpin1)
6. Isoheneicosanoyl-CoA + DG(20:0/21:0/0:0) => Coenzyme A + TG(20:0/21:0/i-21:0); enzyme: Diacylglycerol O-acyltransferase 1 (Dgat1)

Linked pathways
Glycolysis via Dihydroxyacetone phosphate

Proteins
Diacylglycerol O-acyltransferase 1 (Dgat1, Q9Z2A7); Glycerol-3-phosphate acyltransferase 1, mitochondrial (Gpam, Q61586); Phosphatidate phosphatase LPIN1 (Lpin1, Q91ZP3); 1-acyl-sn-glycerol-3-phosphate acyltransferase beta (Agpat2, Q8K3K7); Glycerol-3-phosphate dehydrogenase [NAD(+)], cytoplasmic (Gpd1, P13707)

Metabolites
Coenzyme A; DG(20:0/21:0/0:0); Dihydroxyacetone phosphate; Eicosanoyl-CoA; Glycerol 3-phosphate; Heneicosanoyl-CoA; Hydrogen Ion; Isoheneicosanoyl-CoA; LPA(20:0/0:0); NAD; NADH; PA(20:0/21:0); Phosphate; TG(20:0/21:0/i-21:0); Water

References
PMID 8944226, PMID 3027100, PMID 3755721, PMID 3015943, PMID 11792863, PMID 11138012, PMID 16141072